output_orthofinder_from_IAI1 (PaulineGHG/aucomana): reductive TCA cycle II
Organism: an organism or community that the file does not name
7 reactions and 14 genes.

1. aconitate hydratase 1
   citrate <=> cis-aconitate + H2O  (cytosol)
   Genes: (SF1280) or (SF0115)

2. cis-aconitate hydratase
   cis-aconitate + H2O <=> D-threo-isocitrate  (cytosol)
   Genes: (SF1280) or (SF0115)

3. fumarate hydratase (fumarase C),aerobic Class II
   (S)-malate <=> H2O + fumarate  (cytosol)
   Genes: (SF1635) or (SF4101) or (SF1634)

4. fumarate reductase (anaerobic)
   a menaquinol + fumarate <=> a menaquinone + succinate  (cytosol)
   Genes: (SF4311) or (SF4312) or (SF4310) or (SF4309)

5. succinyl-CoA synthetase
   succinate + CoA + ATP <=> succinyl-CoA + ADP + phosphate  (cytosol)
   Genes: (SF0568) or (SF0569)

6. malate dehydrogenase, NAD(P)-binding
   (S)-malate + NAD+ <=> oxaloacetate + NADH + H+  (cytosol)
   Genes: (SF3276) or (SF1746)

7. citrate lyase, citryl-ACP lyase (beta) subunit
   (3S)-citryl-CoA <=> oxaloacetate + acetyl-CoA  (cytosol)
   Genes: SF0533

Genes: SF1280, SF0115, SF1635, SF4101, SF1634, SF3276, SF1746, SF4311, SF4312, SF4310, SF4309, SF0533, SF0568, SF0569